One subsystem of AGORA2 Escherichia coli KTE141, a genome-scale metabolic model of Escherichia coli KTE141, version 2.01: 4 reactions and 5 genes.

reaction | equation | compartment | EC | gene rule | PMID
4 hydroxybenzoate carboxy lyase phenol forming | 4-hydroxybenzoate + proton <-> Carbon dioxide + Phenol | cytosol | - | A1YS_RS21880 | -
4-Nitrophenyl phosphate phosphohydrolase | 4-nitrophenyl phosphate(2-) + Water -> proton + hydrogenphosphate + 4-Hydroxynitrobenzene, p-Nitrophenol | cytosol | 3.1.3.1, 3.1.3.2, 3.1.3.41 | A1YS_RS18870 or WP_001295821.1 | -
ATP:anthranilate N-adenylyltransferase | anthranilate + ATP <-> N-Adenylylanthranilate + Diphosphate | cytosol | - | A1YS_RS19975 | -
Acylamide aminohydrolase | Benzamide + Water -> benzoate + Ammonium | cytosol | 3.5.1.4 | A1YS_RS19425 | -

Genes: A1YS_RS21880, A1YS_RS18870, WP_001295821.1, A1YS_RS19975, A1YS_RS19425

Subsystem: Aminobenzoate degradation